Fructose and mannose metabolism in Staphylococcus warneri
Subsystem of Staphylococcus_warneri (RamanLab/Metabolic-Modelling-of-the-ISS-Microbiome), a genome-scale metabolic model of Staphylococcus warneri. It holds 3 reactions and 4 genes.
The model file names no subsystems; reactions are grouped by the subsystem or pathway that their identifiers have in BiGG, VMH, KEGG or MetaCyc, so a group may be only a fragment of its pathway.

- ATP + D-fructose-1-phosphate <=> ADP + H+ + D-fructose-1,6-bisphosphate in the cytosol. ATP:D-fructose-1-phosphate 6-phosphotransferase (EC 2.7.1.56), encoded by lacC and pfkB.
- D-fructose-1-phosphate <=> Glycerone-phosphate + D-Glyceraldehyde in the cytosol. D-Fructose 1-phosphate D-glyceraldehyde-3-phosphate-lyase (EC 4.1.2.13), encoded by fdaB.
- D-mannose-6-phosphate <=> D-Mannose1-phosphate in the cytosol. D-Mannose 6-phosphate 1,6-phosphomutase (EC 5.4.2.8), encoded by D3P10_RS02125.

Genes: lacC, pfkB, fdaB, D3P10_RS02125